Stanieria-Cyanosphaera (paromita98/RECONSTRUCTION-OF-GENOME-SCALE-METABOLIC-MODEL): pyruvate fermentation to (R)-acetoin II
Organism: Stanieria cyanosphaera
7 reactions and 2 genes.

reaction | equation | compartment | EC | gene rule | PMID
pyruvate:pyruvate acetaldehydetransferase (decarboxylating) | H+ + 2 Pyruvate → CO2 + ALCTT | cytosol | 2.2.1.6, 4.1.3.18 | NC_019748_1_4818398_4820080 or NC_019748_1_751709_750123 | -
2-Acetolactate pyruvate-lyase (carboxylating) | ALCTT + TPP ⇌ Pyruvate + 2-Hydroxyethyl-ThPP | cytosol | 2.2.1.6, 4.1.3.18 | NC_019748_1_4818398_4820080 or NC_019748_1_751709_750123 | -
pyruvate:thiamin diphosphate acetaldehydetransferase (decarboxylating) | H+ + Pyruvate + TPP → CO2 + 2-Hydroxyethyl-ThPP | cytosol | 2.2.1.6, 4.1.3.18 | NC_019748_1_4818398_4820080 or NC_019748_1_751709_750123 | -
(S)-2-Aceto-2-hydroxybutanoate pyruvate-lyase (carboxylating) | 2-Hydroxyethyl-ThPP + 2-Oxobutyrate ⇌ TPP + 2-Aceto-2-hydroxybutanoate | cytosol | 2.2.1.6, 4.1.3.18 | NC_019748_1_4818398_4820080 or NC_019748_1_751709_750123 | -
(S)-2-Acetolactate pyruvate-lyase (carboxylating) | TPP + (2S)-2-hydroxy-2-methyl-3-oxobutanoate ⇌ Pyruvate + 2-Hydroxyethyl-ThPP | cytosol | 2.2.1.6, 4.1.3.18 | NC_019748_1_4818398_4820080 or NC_019748_1_751709_750123 | -
pyruvate:2-oxobutanoate acetaldehydetransferase (decarboxylating) | H+ + Pyruvate + 2-Oxobutyrate → CO2 + 2-Aceto-2-hydroxybutanoate | cytosol | 2.2.1.6, 4.1.3.18 | NC_019748_1_4818398_4820080 or NC_019748_1_751709_750123 | -
pyruvate:pyruvate acetaldehydetransferase (decarboxylating) | H+ + 2 Pyruvate → CO2 + (2S)-2-hydroxy-2-methyl-3-oxobutanoate | cytosol | 2.2.1.6, 4.1.3.18 | NC_019748_1_4818398_4820080 or NC_019748_1_751709_750123 | -